Generated from BioCyc Pathway/Genome Database (ErlonMendes/Engenharia-Quimica-MATLAB): κ-carrageenan degradation
Organism: Clostridium acetobutylicum ATCC 824
3 reactions and 1 gene.

reaction | equation | compartment | EC | gene rule | PMID
glycosulfatase | neocarratetraose 4-O-disulfate + H2O -> neocarratetraose 4-O-sulfate + sulfate + H+ | CCO-CYTOSOL | 3.1.6.- | CA_P0047 | -
neo-carratetraose 4-O-monosulfate beta-hydrolase | neocarratetraose 4-O-sulfate + H2O -> neocarrabiose sulfate + neocarrabiose | CCO-CYTOSOL | 3.2.1.- | - | -
RXN-12439 | neocarrabiose sulfate + H2O -> neocarrabiose + sulfate + H+ | CCO-CYTOSOL | 3.1.6.- | - | -